One subsystem of lane121s003962_megahit (franciscozorrilla/soil_auxo), a genome-scale metabolic model of an organism or community that the file does not name: 161 reactions and 151 genes (part 2 of 2).
The model file names no subsystems; reactions are grouped by the subsystem or pathway that their identifiers have in BiGG, VMH, KEGG or MetaCyc, so a group may be only a fragment of its pathway.

reaction | equation | compartment | EC | gene rule | PMID
Nickel transport out via antiport (periplasm) | H+ [periplasm] + Potassium [periplasm] + Nickel [cytosol] → H+ [cytosol] + Potassium [cytosol] + Nickel [periplasm] | several | - | (k141_1205_flag_1_multi_7_0000_len_12341_10 and k141_380_flag_1_multi_5_0000_len_1282_1) or (k141_1205_flag_1_multi_7_0000_len_12341_10 and k141_1696_flag_1_multi_4_0000_len_3474_2 and k141_239_flag_1_multi_5_0000_len_6784_3) | -
Nitrate transport in via proton symport (periplasm) | H+ [periplasm] + Nitrate [periplasm] → H+ [cytosol] + Nitrate [cytosol] | several | - | k141_815_flag_1_multi_7_0000_len_5233_3 | -
Oxaloacetate transport via proton symport 2 H  periplasm | 2 H+ [periplasm] + Oxaloacetate [periplasm] → 2 H+ [cytosol] + Oxaloacetate [cytosol] | several | - | k141_669_flag_1_multi_5_0000_len_9756_2 | -
Ornithine transport via ABC system (periplasm) | ATP [cytosol] + H2O [cytosol] + Ornithine [periplasm] → ADP [cytosol] + H+ [cytosol] + Ornithine [cytosol] + Phosphate [cytosol] | several | 3.6.3.21 | k141_1109_flag_1_multi_5_0000_len_3581_4 or (k141_1109_flag_1_multi_5_0000_len_3581_2 and k141_1109_flag_1_multi_5_0000_len_3581_4 and k141_564_flag_1_multi_4_0000_len_2310_3) | -
Orotate transport via proton symport (2 H) (periplasm) | 2 H+ [periplasm] + Orotate [periplasm] → 2 H+ [cytosol] + Orotate [cytosol] | several | - | k141_669_flag_1_multi_5_0000_len_9756_2 | -
Oxalate:Formate antiporter (periplasm) | Formate [cytosol] + Oxalate [periplasm] ⇌ Formate [periplasm] + Oxalate [cytosol] | several | - | k141_698_flag_1_multi_8_0000_len_8795_3 | -
Phosphatidate transport via ABC system (n-C12:0, periplasm) | ATP [cytosol] + H2O [cytosol] + 1,2-didodecanoyl-sn-glycerol 3-phosphate [cytosol] → ADP [cytosol] + H+ [cytosol] + 1,2-didodecanoyl-sn-glycerol 3-phosphate [periplasm] + Phosphate [cytosol] | several | - | k141_63_flag_1_multi_6_0000_len_9518_7 | -
Phosphatidate transport via ABC system (n-C14:0, periplasm) | ATP [cytosol] + H2O [cytosol] + 1,2-ditetradecanoyl-sn-glycerol 3-phosphate [cytosol] → ADP [cytosol] + H+ [cytosol] + 1,2-ditetradecanoyl-sn-glycerol 3-phosphate [periplasm] + Phosphate [cytosol] | several | - | k141_63_flag_1_multi_6_0000_len_9518_7 | -
Phosphatidate transport via ABC system (n-C14:1, periplasm) | ATP [cytosol] + H2O [cytosol] + 1,2-ditetradec-7-enoyl-sn-glycerol 3-phosphate [cytosol] → ADP [cytosol] + H+ [cytosol] + 1,2-ditetradec-7-enoyl-sn-glycerol 3-phosphate [periplasm] + Phosphate [cytosol] | several | - | k141_63_flag_1_multi_6_0000_len_9518_7 | -
Phosphatidate transport via ABC system (n-C16:0, periplasm) | ATP [cytosol] + H2O [cytosol] + 1,2-dihexadecanoyl-sn-glycerol 3-phosphate [cytosol] → ADP [cytosol] + H+ [cytosol] + 1,2-dihexadecanoyl-sn-glycerol 3-phosphate [periplasm] + Phosphate [cytosol] | several | - | k141_63_flag_1_multi_6_0000_len_9518_7 | -
Phosphatidate transport via ABC system (n-C16:1, periplasm) | ATP [cytosol] + H2O [cytosol] + 1,2-dihexadec-9-enoyl-sn-glycerol 3-phosphate [cytosol] → ADP [cytosol] + H+ [cytosol] + 1,2-dihexadec-9-enoyl-sn-glycerol 3-phosphate [periplasm] + Phosphate [cytosol] | several | - | k141_63_flag_1_multi_6_0000_len_9518_7 | -
Phosphatidate transport via ABC system (n-C18:0, periplasm) | ATP [cytosol] + H2O [cytosol] + 1,2-dioctadecanoyl-sn-glycerol 3-phosphate [cytosol] → ADP [cytosol] + H+ [cytosol] + 1,2-dioctadecanoyl-sn-glycerol 3-phosphate [periplasm] + Phosphate [cytosol] | several | - | k141_63_flag_1_multi_6_0000_len_9518_7 | -
Phosphatidate transport via ABC system (n-C18:1, periplasm) | ATP [cytosol] + H2O [cytosol] + 1,2-dioctadec-11-enoyl-sn-glycerol 3-phosphate [cytosol] → ADP [cytosol] + H+ [cytosol] + 1,2-dioctadec-11-enoyl-sn-glycerol 3-phosphate [periplasm] + Phosphate [cytosol] | several | - | k141_63_flag_1_multi_6_0000_len_9518_7 | -
Phosphatidylethanolamine transport via ABC system (n-C12:0, periplasm) | ATP [cytosol] + H2O [cytosol] + Phosphatidylethanolamine (didodecanoyl, n-C12:0) [cytosol] → ADP [cytosol] + H+ [cytosol] + Phosphatidylethanolamine (didodecanoyl, n-C12:0) [periplasm] + Phosphate [cytosol] | several | - | k141_63_flag_1_multi_6_0000_len_9518_7 | -
Phosphatidylethanolamine transport via ABC system (n-C14:1, periplasm) | ATP [cytosol] + H2O [cytosol] + Phosphatidylethanolamine (ditetradec-7-enoyl, n-C14:1) [cytosol] → ADP [cytosol] + H+ [cytosol] + Phosphatidylethanolamine (ditetradec-7-enoyl, n-C14:1) [periplasm] + Phosphate [cytosol] | several | - | k141_63_flag_1_multi_6_0000_len_9518_7 | -
Phosphatidylethanolamine transport via ABC system (n-C16:1, periplasm) | ATP [cytosol] + H2O [cytosol] + Phosphatidylethanolamine (dihexadec-9enoyl, n-C16:1) [cytosol] → ADP [cytosol] + H+ [cytosol] + Phosphatidylethanolamine (dihexadec-9enoyl, n-C16:1) [periplasm] + Phosphate [cytosol] | several | - | k141_63_flag_1_multi_6_0000_len_9518_7 | -
Phosphatidylethanolamine transport via ABC system (n-C18:0, periplasm) | ATP [cytosol] + H2O [cytosol] + Phosphatidylethanolamine (dioctadecanoyl, n-C18:0) [cytosol] → ADP [cytosol] + H+ [cytosol] + Phosphatidylethanolamine (dioctadecanoyl, n-C18:0) [periplasm] + Phosphate [cytosol] | several | - | k141_63_flag_1_multi_6_0000_len_9518_7 | -
Phosphatidylglycerol transport via ABC system (n-C12:0, periplasm) | ATP [cytosol] + H2O [cytosol] + Phosphatidylglycerol (didodecanoyl, n-C12:0) [cytosol] → ADP [cytosol] + H+ [cytosol] + Phosphatidylglycerol (didodecanoyl, n-C12:0) [periplasm] + Phosphate [cytosol] | several | - | k141_63_flag_1_multi_6_0000_len_9518_7 | -
Phosphatidylglycerol transport via ABC system (n-C14:0, periplasm) | ATP [cytosol] + H2O [cytosol] + Phosphatidylglycerol (ditetradecanoyl, n-C14:0) [cytosol] → ADP [cytosol] + H+ [cytosol] + Phosphatidylglycerol (ditetradecanoyl, n-C14:0) [periplasm] + Phosphate [cytosol] | several | - | k141_63_flag_1_multi_6_0000_len_9518_7 | -
Phosphatidylglycerol transport via ABC system (n-C14:1, periplasm) | ATP [cytosol] + H2O [cytosol] + Phosphatidylglycerol (ditetradec-7-enoyl, n-C14:1) [cytosol] → ADP [cytosol] + H+ [cytosol] + Phosphatidylglycerol (ditetradec-7-enoyl, n-C14:1) [periplasm] + Phosphate [cytosol] | several | - | k141_63_flag_1_multi_6_0000_len_9518_7 | -
Phosphatidylglycerol transport via ABC system (n-C16:0, periplasm) | ATP [cytosol] + H2O [cytosol] + Phosphatidylglycerol (dihexadecanoyl, n-C16:0) [cytosol] → ADP [cytosol] + H+ [cytosol] + Phosphatidylglycerol (dihexadecanoyl, n-C16:0) [periplasm] + Phosphate [cytosol] | several | - | k141_63_flag_1_multi_6_0000_len_9518_7 | -
Phosphatidylglycerol transport via ABC system (n-C16:1, periplasm) | ATP [cytosol] + H2O [cytosol] + Phosphatidylglycerol (dihexadec-9-enoyl, n-C16:1) [cytosol] → ADP [cytosol] + H+ [cytosol] + Phosphatidylglycerol (dihexadec-9-enoyl, n-C16:1) [periplasm] + Phosphate [cytosol] | several | - | k141_63_flag_1_multi_6_0000_len_9518_7 | -
Phosphatidylglycerol transport via ABC system (n-C18:0, periplasm) | ATP [cytosol] + H2O [cytosol] + Phosphatidylglycerol (dioctadecanoyl, n-C18:0) [cytosol] → ADP [cytosol] + H+ [cytosol] + Phosphatidylglycerol (dioctadecanoyl, n-C18:0) [periplasm] + Phosphate [cytosol] | several | - | k141_63_flag_1_multi_6_0000_len_9518_7 | -
Phosphatidylglycerol transport via ABC system (n-C18:1, periplasm) | ATP [cytosol] + H2O [cytosol] + Phosphatidylglycerol (dioctadec-11-enoyl, n-C18:1) [cytosol] → ADP [cytosol] + H+ [cytosol] + Phosphatidylglycerol (dioctadec-11-enoyl, n-C18:1) [periplasm] + Phosphate [cytosol] | several | - | k141_63_flag_1_multi_6_0000_len_9518_7 | -
Phosphatidylglycerophosphate transport via ABC system (n-C12:0, periplasm) | ATP [cytosol] + H2O [cytosol] + Phosphatidylglycerophosphate (didodecanoyl, n-C12:0) [cytosol] → ADP [cytosol] + H+ [cytosol] + Phosphatidylglycerophosphate (didodecanoyl, n-C12:0) [periplasm] + Phosphate [cytosol] | several | - | k141_63_flag_1_multi_6_0000_len_9518_7 | -
Phosphatidylglycerophosphate transport via ABC system (n-C14:0, periplasm) | ATP [cytosol] + H2O [cytosol] + Phosphatidylglycerophosphate (ditetradecanoyl, n-C14:0) [cytosol] → ADP [cytosol] + H+ [cytosol] + Phosphatidylglycerophosphate (ditetradecanoyl, n-C14:0) [periplasm] + Phosphate [cytosol] | several | - | k141_63_flag_1_multi_6_0000_len_9518_7 | -
Phosphatidylglycerophosphate transport via ABC system (n-C14:1, periplasm) | ATP [cytosol] + H2O [cytosol] + Phosphatidylglycerophosphate (ditetradec-7-enoyl, n-C14:1) [cytosol] → ADP [cytosol] + H+ [cytosol] + Phosphatidylglycerophosphate (ditetradec-7-enoyl, n-C14:1) [periplasm] + Phosphate [cytosol] | several | - | k141_63_flag_1_multi_6_0000_len_9518_7 | -
Phosphatidylglycerophosphate transport via ABC system (n-C16:0, periplasm) | ATP [cytosol] + H2O [cytosol] + Phosphatidylglycerophosphate (dihexadecanoyl, n-C16:0) [cytosol] → ADP [cytosol] + H+ [cytosol] + Phosphatidylglycerophosphate (dihexadecanoyl, n-C16:0) [periplasm] + Phosphate [cytosol] | several | - | k141_63_flag_1_multi_6_0000_len_9518_7 | -
Phosphatidylglycerophosphate transport via ABC system (n-C16:1, periplasm) | ATP [cytosol] + H2O [cytosol] + Phosphatidylglycerophosphate (dihexadec-9-enoyl, n-C16:1) [cytosol] → ADP [cytosol] + H+ [cytosol] + Phosphatidylglycerophosphate (dihexadec-9-enoyl, n-C16:1) [periplasm] + Phosphate [cytosol] | several | - | k141_63_flag_1_multi_6_0000_len_9518_7 | -
Phosphatidylglycerophosphate transport via ABC system (n-C18:0, periplasm) | ATP [cytosol] + H2O [cytosol] + Phosphatidylglycerophosphate (dioctadecanoyl, n-C18:0) [cytosol] → ADP [cytosol] + H+ [cytosol] + Phosphatidylglycerophosphate (dioctadecanoyl, n-C18:0) [periplasm] + Phosphate [cytosol] | several | - | k141_63_flag_1_multi_6_0000_len_9518_7 | -
Phosphatidylglycerophosphate transport via ABC system (n-C18:1, periplasm) | ATP [cytosol] + H2O [cytosol] + Phosphatidylglycerophosphate (dioctadec-11-enoyl, n-C18:1) [cytosol] → ADP [cytosol] + H+ [cytosol] + Phosphatidylglycerophosphate (dioctadec-11-enoyl, n-C18:1) [periplasm] + Phosphate [cytosol] | several | - | k141_63_flag_1_multi_6_0000_len_9518_7 | -
Protoheme transport via ABC system (periplasm) | ATP [cytosol] + H2O [cytosol] + Protoheme [cytosol] → ADP [cytosol] + H+ [cytosol] + Protoheme [periplasm] + Phosphate [cytosol] | several | 3.6.3.41 | (k141_1048_flag_1_multi_5_0000_len_9551_11 and k141_1143_flag_1_multi_6_0000_len_6060_4 and k141_1143_flag_1_multi_6_0000_len_6060_5) or (k141_1048_flag_1_multi_5_0000_len_9551_11 and k141_1143_flag_1_multi_6_0000_len_6060_4 and k141_1260_flag_1_multi_4_0000_len_2047_3) | -
Inorganic diphosphatase (one proton translocation) (periplasm) | H2O [cytosol] + Diphosphate [cytosol] → H+ [periplasm] + 2 Phosphate [cytosol] | several | 3.6.1.1 | k141_95_flag_1_multi_5_0000_len_1816_2 | -
Na+/Propionate symporter (periplasm) | Sodium [periplasm] + Propionate (n-C3:0) [periplasm] → Sodium [cytosol] + Propionate (n-C3:0) [cytosol] | several | - | - | -
Propanol transport in via proton symport (periplasm) | H+ [periplasm] + 1-Propanol [periplasm] → H+ [cytosol] + 1-Propanol [cytosol] | several | - | - | -
3-phenylpropionate transport via proton symport, reversible (periplasm) | H+ [periplasm] + Phenylpropanoate [periplasm] → H+ [cytosol] + Phenylpropanoate [cytosol] | several | - | k141_948_flag_0_multi_4_9929_len_6891_5 | -
L-Prolinylglycine (Pro-Gly) transport via ABC system (periplasm) | ATP [cytosol] + H2O [cytosol] + L-Prolinylglycine [periplasm] → ADP [cytosol] + H+ [cytosol] + Phosphate [cytosol] + L-Prolinylglycine [cytosol] | several | - | k141_1286_flag_1_multi_6_0000_len_11054_8 and k141_1401_flag_1_multi_5_0000_len_3982_4 and k141_178_flag_1_multi_4_0000_len_1446_2 and k141_360_flag_1_multi_5_0000_len_1459_2 and k141_478_flag_1_multi_5_0000_len_3170_2 | -
L-proline transport via ABC system (periplasm) | ATP [cytosol] + H2O [cytosol] + L-Proline [periplasm] → ADP [cytosol] + H+ [cytosol] + Phosphate [cytosol] + L-Proline [cytosol] | several | - | k141_1452_flag_1_multi_4_0000_len_3380_3 and k141_1452_flag_1_multi_4_0000_len_3380_4 | -
L-proline reversible transport via proton symport (periplasm) | H+ [periplasm] + L-Proline [periplasm] → H+ [cytosol] + L-Proline [cytosol] | several | - | k141_1054_flag_1_multi_6_0000_len_14401_13 | -
Putrescine transport via ABC system (periplasm) | ATP [cytosol] + H2O [cytosol] + Putrescine [periplasm] → ADP [cytosol] + H+ [cytosol] + Phosphate [cytosol] + Putrescine [cytosol] | several | 3.6.3.31 | k141_196_flag_1_multi_4_0000_len_4773_4 or (k141_119_flag_1_multi_7_0000_len_24271_17 and k141_1547_flag_1_multi_7_0000_len_2576_4) or (k141_1258_flag_1_multi_5_0000_len_12214_4 and k141_1547_flag_1_multi_7_0000_len_2576_4 and k141_449_flag_1_multi_6_0000_len_8769_9) or (k141_119_flag_1_multi_7_0000_len_24271_17 and k141_1547_flag_1_multi_7_0000_len_2576_4 and k141_449_flag_1_multi_6_0000_len_8769_10 and k141_449_flag_1_multi_6_0000_len_8769_9) or (k141_1258_flag_1_multi_5_0000_len_12214_2 and k141_1258_flag_1_multi_5_0000_len_12214_3 and k141_1258_flag_1_multi_5_0000_len_12214_6 and k141_1550_flag_1_multi_6_0000_len_6477_4) or (k141_1258_flag_1_multi_5_0000_len_12214_4 and k141_1653_flag_1_multi_5_0000_len_3510_2 and k141_1653_flag_1_multi_5_0000_len_3510_3 and k141_197_flag_1_multi_6_0000_len_3604_1) | -
Pyruvate transport via sodium symport | Sodium [periplasm] + Pyruvate [periplasm] → Sodium [cytosol] + Pyruvate [cytosol] | several | - | - | -
D-ribose transport via ABC system (periplasm) | ATP [cytosol] + H2O [cytosol] + D-Ribose [periplasm] → ADP [cytosol] + H+ [cytosol] + Phosphate [cytosol] + D-Ribose [cytosol] | several | 3.6.3.17 | k141_1529_flag_1_multi_7_0000_len_3392_3 or (k141_1368_flag_1_multi_5_0000_len_20199_3 and k141_669_flag_1_multi_5_0000_len_9756_7) or (k141_1592_flag_1_multi_8_0000_len_2707_3 and k141_669_flag_1_multi_5_0000_len_9756_6) or (k141_1592_flag_1_multi_8_0000_len_2707_3 and k141_669_flag_1_multi_5_0000_len_9756_7) or (k141_1394_flag_1_multi_4_8019_len_4401_3 and k141_218_flag_1_multi_6_0000_len_5613_1 and k141_669_flag_1_multi_5_0000_len_9756_7) or (k141_1592_flag_1_multi_8_0000_len_2707_3 and k141_669_flag_1_multi_5_0000_len_9756_6 and k141_669_flag_1_multi_5_0000_len_9756_7) or (k141_1368_flag_1_multi_5_0000_len_20199_5 and k141_565_flag_1_multi_4_0000_len_10456_6 and k141_565_flag_1_multi_4_0000_len_10456_8 and k141_674_flag_1_multi_5_0000_len_6374_3) | -
Salmochelin S4 transport via ABC system periplasm | ATP [cytosol] + H2O [cytosol] + Salmochelin-S4 [cytosol] → ADP [cytosol] + H+ [cytosol] + Phosphate [cytosol] + Salmochelin-S4 [periplasm] | several | - | k141_1634_flag_1_multi_10_0000_len_9215_7 | -
D-sorbitol transport via PEP:Pyr PTS (periplasm) | Phosphoenolpyruvate [cytosol] + D-Sorbitol [periplasm] → Pyruvate [cytosol] + D-Sorbitol 6-phosphate [cytosol] | several | - | k141_1393_flag_1_multi_5_0000_len_5960_6 and k141_1393_flag_1_multi_5_0000_len_5960_7 and k141_715_flag_1_multi_5_0000_len_2665_2 and k141_715_flag_1_multi_5_0000_len_2665_3 | -
Shikimate transport in via proton symport (periplasm) | H+ [periplasm] + Shikimate [periplasm] → H+ [cytosol] + Shikimate [cytosol] | several | - | k141_946_flag_1_multi_5_0000_len_5943_4 | -
Sulfite transport via ABC system (periplasm) | ATP [cytosol] + H2O [cytosol] + Sulfite [periplasm] → ADP [cytosol] + H+ [cytosol] + Phosphate [cytosol] + Sulfite [cytosol] | several | - | k141_321_flag_1_multi_6_0000_len_1559_2 and k141_662_flag_1_multi_6_0000_len_4435_2 and k141_662_flag_1_multi_6_0000_len_4435_3 and k141_662_flag_1_multi_6_0000_len_4435_4 | -
Sulfoacetate transport via ABC system (periplasm) | ATP [cytosol] + H2O [cytosol] + Sulfoacetate [periplasm] → ADP [cytosol] + H+ [cytosol] + Phosphate [cytosol] + Sulfoacetate [cytosol] | several | - | k141_1057_flag_0_multi_4_9935_len_7527_8 or (k141_1057_flag_0_multi_4_9935_len_7527_6 and k141_1057_flag_0_multi_4_9935_len_7527_7) or (k141_1057_flag_0_multi_4_9935_len_7527_8 and k141_1117_flag_1_multi_6_0000_len_11741_7) or (k141_1117_flag_1_multi_6_0000_len_11741_7 and k141_1117_flag_1_multi_6_0000_len_11741_8) or (k141_1117_flag_1_multi_6_0000_len_11741_8 and k141_1189_flag_1_multi_5_0000_len_4236_4) or (k141_1057_flag_0_multi_4_9935_len_7527_8 and k141_1117_flag_1_multi_6_0000_len_11741_7 and k141_1117_flag_1_multi_6_0000_len_11741_8) or (k141_1117_flag_1_multi_6_0000_len_11741_7 and k141_1117_flag_1_multi_6_0000_len_11741_8 and k141_1602_flag_1_multi_6_0000_len_4082_3) | -
Taurine transport via ABC system (periplasm) | ATP [cytosol] + H2O [cytosol] + Taurine [periplasm] → ADP [cytosol] + H+ [cytosol] + Phosphate [cytosol] + Taurine [cytosol] | several | 3.6.3.36 | (k141_1004_flag_1_multi_5_0000_len_3478_2 and k141_886_flag_1_multi_6_0000_len_11041_6) or (k141_1057_flag_0_multi_4_9935_len_7527_6 and k141_1057_flag_0_multi_4_9935_len_7527_7) or (k141_1004_flag_1_multi_5_0000_len_3478_2 and k141_1188_flag_1_multi_6_0000_len_8064_8 and k141_886_flag_1_multi_6_0000_len_11041_6) or (k141_1188_flag_1_multi_6_0000_len_8064_8 and k141_38_flag_1_multi_7_0000_len_4288_6 and k141_886_flag_1_multi_6_0000_len_11041_6) | -
Toluene transport via diffusion | Toluene [periplasm] → Toluene [cytosol] | several | - | - | -
L-tyrosine reversible transport via proton symport (periplasm) | H+ [periplasm] + L-Tyrosine [periplasm] → H+ [cytosol] + L-Tyrosine [cytosol] | several | - | k141_1373_flag_1_multi_5_1292_len_2323_4 | -
L-valine transport via ABC system (periplasm) | ATP [cytosol] + H2O [cytosol] + L-Valine [periplasm] → ADP [cytosol] + H+ [cytosol] + Phosphate [cytosol] + L-Valine [cytosol] | several | - | (k141_1062_flag_1_multi_5_0000_len_5291_1 and k141_1062_flag_1_multi_5_0000_len_5291_2 and k141_1062_flag_1_multi_5_0000_len_5291_3 and k141_386_flag_1_multi_6_0000_len_7516_1) or (k141_1040_flag_1_multi_4_0000_len_2254_2 and k141_1040_flag_1_multi_4_0000_len_2254_3 and k141_1062_flag_1_multi_5_0000_len_5291_1 and k141_1371_flag_1_multi_5_8467_len_4661_3 and k141_359_flag_1_multi_6_0000_len_13889_9) or (k141_1040_flag_1_multi_4_0000_len_2254_2 and k141_1040_flag_1_multi_4_0000_len_2254_3 and k141_1062_flag_1_multi_5_0000_len_5291_1 and k141_166_flag_1_multi_6_0000_len_5285_1 and k141_359_flag_1_multi_6_0000_len_13889_9) or (k141_1040_flag_1_multi_4_0000_len_2254_2 and k141_1040_flag_1_multi_4_0000_len_2254_3 and k141_1371_flag_1_multi_5_8467_len_4661_2 and k141_1371_flag_1_multi_5_8467_len_4661_3 and k141_359_flag_1_multi_6_0000_len_13889_9) or (k141_1040_flag_1_multi_4_0000_len_2254_2 and k141_1040_flag_1_multi_4_0000_len_2254_3 and k141_1371_flag_1_multi_5_8467_len_4661_3 and k141_359_flag_1_multi_6_0000_len_13889_9 and k141_956_flag_0_multi_5_9899_len_6059_3) or (k141_1040_flag_1_multi_4_0000_len_2254_2 and k141_1062_flag_1_multi_5_0000_len_5291_1 and k141_1062_flag_1_multi_5_0000_len_5291_2 and k141_1371_flag_1_multi_5_8467_len_4661_3 and k141_359_flag_1_multi_6_0000_len_13889_9) | -
D-xylose transport via ABC system (periplasm) | ATP [cytosol] + H2O [cytosol] + D-Xylose [periplasm] → ADP [cytosol] + H+ [cytosol] + Phosphate [cytosol] + D-Xylose [cytosol] | several | - | k141_1179_flag_1_multi_5_0000_len_8334_4 and k141_236_flag_1_multi_5_0000_len_3263_1 and k141_236_flag_1_multi_5_0000_len_3263_2 | -
Zinc transport out via antiport (periplasm) | H+ [periplasm] + Potassium [periplasm] + Zinc [cytosol] → H+ [cytosol] + Potassium [cytosol] + Zinc [periplasm] | several | - | (k141_1205_flag_1_multi_7_0000_len_12341_10 and k141_380_flag_1_multi_5_0000_len_1282_1) or (k141_1205_flag_1_multi_7_0000_len_12341_10 and k141_1696_flag_1_multi_4_0000_len_3474_2 and k141_239_flag_1_multi_5_0000_len_6784_3) | -
L-arabinose transport via ABC system (periplasm) | L-Arabinose [periplasm] + ATP [cytosol] + H2O [cytosol] → ADP [cytosol] + L-Arabinose [cytosol] + H+ [cytosol] + Phosphate [cytosol] | several | 3.6.3.17 | k141_1105_flag_1_multi_7_0000_len_6656_1 and k141_1592_flag_1_multi_8_0000_len_2707_2 | -
L-arabinose transport via proton antiport (periplasm) | L-Arabinose [cytosol] + H+ [periplasm] → L-Arabinose [periplasm] + H+ [cytosol] | several | - | k141_1210_flag_1_multi_5_0000_len_3179_4 or k141_375_flag_1_multi_6_0000_len_5886_6 | -
L-arginine transport via ABC system (periplasm) | L-Arginine [periplasm] + ATP [cytosol] + H2O [cytosol] → ADP [cytosol] + L-Arginine [cytosol] + H+ [cytosol] + Phosphate [cytosol] | several | 3.6.3.21 | k141_1109_flag_1_multi_5_0000_len_3581_4 or (k141_1073_flag_1_multi_4_0000_len_1621_3 and k141_1262_flag_1_multi_4_0000_len_1602_1 and k141_522_flag_1_multi_5_0000_len_5534_3) or (k141_1073_flag_1_multi_4_0000_len_1621_3 and k141_1262_flag_1_multi_4_0000_len_1602_1 and k141_998_flag_1_multi_7_0000_len_1650_1) or (k141_1109_flag_1_multi_5_0000_len_3581_2 and k141_1109_flag_1_multi_5_0000_len_3581_4 and k141_564_flag_1_multi_4_0000_len_2310_3) | -
L-arginine transport out via proton antiport (cytoplasm to periplasm) | L-Arginine [cytosol] + H+ [periplasm] → L-Arginine [periplasm] + H+ [cytosol] | several | - | k141_182_flag_1_multi_6_0000_len_7850_5 | -
Arsenate reversible transport via symport (periplasm) | Arsenate [periplasm] + H+ [periplasm] → Arsenate [cytosol] + H+ [cytosol] | several | - | - | -
Arsenate transporter via sodium antiport (periplasm) | Arsenate [cytosol] + Sodium [periplasm] → Arsenate [periplasm] + Sodium [cytosol] | several | - | k141_1195_flag_0_multi_5_0000_len_2136_2 | -
Chromate transport via ABC system (periplasm) | ATP [cytosol] + Chromate [periplasm] + H2O [cytosol] → ADP [cytosol] + Chromate [cytosol] + H+ [cytosol] + Phosphate [cytosol] | several | - | k141_321_flag_1_multi_6_0000_len_1559_2 and k141_662_flag_1_multi_6_0000_len_4435_2 and k141_662_flag_1_multi_6_0000_len_4435_3 and k141_662_flag_1_multi_6_0000_len_4435_4 | -
Chromate transport out via proton antiport (cytoplasm to periplasm) | Chromate [cytosol] + H+ [periplasm] → Chromate [periplasm] + H+ [cytosol] | several | - | k141_830_flag_1_multi_6_0000_len_7261_6 and k141_830_flag_1_multi_6_0000_len_7261_7 | -
D-arabinose transport via ABC system (periplasm) | D Arabinose [periplasm] + ATP [cytosol] + H2O [cytosol] → ADP [cytosol] + D Arabinose [cytosol] + H+ [cytosol] + Phosphate [cytosol] | several | - | k141_1105_flag_1_multi_7_0000_len_6656_1 and k141_1592_flag_1_multi_8_0000_len_2707_2 | -
D-arabinose transport via proton antiport (periplasm) | D Arabinose [cytosol] + H+ [periplasm] → D Arabinose [periplasm] + H+ [cytosol] | several | - | k141_1210_flag_1_multi_5_0000_len_3179_4 or k141_375_flag_1_multi_6_0000_len_5886_6 | -
Iron (II) transport via ABC system (GTP) (periplasm) | Fe2+ [periplasm] + GTP [cytosol] + H2O [cytosol] → Fe2+ [cytosol] + GDP [cytosol] + H+ [cytosol] + Phosphate [cytosol] | several | - | k141_162_flag_1_multi_5_0000_len_3485_1 | -
Iron(II) transport out via antiport (periplasm) | Fe2+ [cytosol] + H+ [periplasm] + Potassium [periplasm] → Fe2+ [periplasm] + H+ [cytosol] + Potassium [cytosol] | several | - | (k141_1205_flag_1_multi_7_0000_len_12341_10 and k141_380_flag_1_multi_5_0000_len_1282_1) or (k141_1205_flag_1_multi_7_0000_len_12341_10 and k141_1696_flag_1_multi_4_0000_len_3474_2 and k141_239_flag_1_multi_5_0000_len_6784_3) | -
Glycine betaine transport via ABC system (periplasm) | ATP [cytosol] + Glycine betaine [periplasm] + H2O [cytosol] → ADP [cytosol] + Glycine betaine [cytosol] + H+ [cytosol] + Phosphate [cytosol] | several | - | k141_673_flag_1_multi_4_0000_len_5634_2 | -
Glycine betaine transport via proton antiport (periplasm) | Glycine betaine [cytosol] + H+ [periplasm] → Glycine betaine [periplasm] + H+ [cytosol] | several | - | - | -
Glutathione export via ABC system (cytoplasm to periplasm) | ATP [cytosol] + Reduced glutathione [cytosol] + H2O [cytosol] → ADP [cytosol] + Reduced glutathione [periplasm] + H+ [cytosol] + Phosphate [cytosol] | several | - | k141_1587_flag_1_multi_5_0000_len_1988_2 or (k141_1587_flag_1_multi_5_0000_len_1988_2 and k141_97_flag_1_multi_5_0000_len_14641_17) | -
Reduced glutathione via ABC system (periplasm) | ATP [cytosol] + Reduced glutathione [periplasm] + H2O [cytosol] → ADP [cytosol] + Reduced glutathione [cytosol] + H+ [cytosol] + Phosphate [cytosol] | several | - | k141_1401_flag_1_multi_5_0000_len_3982_3 and k141_1405_flag_1_multi_5_0000_len_3952_2 and k141_1558_flag_1_multi_7_0000_len_3872_2 and k141_646_flag_1_multi_5_0000_len_1073_1 | -
L-homoserineserine efflux via proton symport | H+ [periplasm] + L-Homoserine [cytosol] → H+ [cytosol] + L-Homoserine [periplasm] | several | - | k141_210_flag_1_multi_8_0000_len_1169_2 | -
L homoserine via proton symport | H+ [periplasm] + L-Homoserine [periplasm] → H+ [cytosol] + L-Homoserine [cytosol] | several | - | - | -
Lactose transport via proton aniport (periplasm) | H+ [periplasm] + Lactose [cytosol] → H+ [cytosol] + Lactose [periplasm] | several | - | k141_1210_flag_1_multi_5_0000_len_3179_4 or k141_375_flag_1_multi_6_0000_len_5886_6 | -
Lactose transport via proton symport (periplasm) | H+ [periplasm] + Lactose [periplasm] → H+ [cytosol] + Lactose [cytosol] | several | - | - | -
L-lysine transport via ABC system (periplasm) | ATP [cytosol] + H2O [cytosol] + L-Lysine [periplasm] → ADP [cytosol] + H+ [cytosol] + L-Lysine [cytosol] + Phosphate [cytosol] | several | 3.6.3.21 | k141_1109_flag_1_multi_5_0000_len_3581_4 or (k141_1109_flag_1_multi_5_0000_len_3581_2 and k141_1109_flag_1_multi_5_0000_len_3581_4 and k141_564_flag_1_multi_4_0000_len_2310_3) | -
L-lysine transport out via proton antiport (cytoplasm to periplasm) | H+ [periplasm] + L-Lysine [cytosol] → H+ [cytosol] + L-Lysine [periplasm] | several | - | k141_1327_flag_1_multi_7_0000_len_8555_4 or k141_182_flag_1_multi_6_0000_len_7850_5 | -
L-phenylalanine reversible transport via proton symport (periplasm) | H+ [periplasm] + L-Phenylalanine [periplasm] → H+ [cytosol] + L-Phenylalanine [cytosol] | several | - | k141_1373_flag_1_multi_5_1292_len_2323_4 | -
L-phenylalanine transport out (periplasm) | L-Phenylalanine [cytosol] → L-Phenylalanine [periplasm] | several | - | - | -
Spermidine transport via ABC system (periplasm) | ATP [cytosol] + H2O [cytosol] + Spermidine [periplasm] → ADP [cytosol] + H+ [cytosol] + Phosphate [cytosol] + Spermidine [cytosol] | several | 3.6.3.31 | (k141_119_flag_1_multi_7_0000_len_24271_17 and k141_1547_flag_1_multi_7_0000_len_2576_4) or (k141_1258_flag_1_multi_5_0000_len_12214_4 and k141_1547_flag_1_multi_7_0000_len_2576_4 and k141_449_flag_1_multi_6_0000_len_8769_9) or (k141_119_flag_1_multi_7_0000_len_24271_17 and k141_1547_flag_1_multi_7_0000_len_2576_4 and k141_449_flag_1_multi_6_0000_len_8769_10 and k141_449_flag_1_multi_6_0000_len_8769_9) or (k141_1258_flag_1_multi_5_0000_len_12214_2 and k141_1258_flag_1_multi_5_0000_len_12214_3 and k141_1258_flag_1_multi_5_0000_len_12214_6 and k141_1550_flag_1_multi_6_0000_len_6477_4) | -
Spermidine transport out via proton antiport (periplasm) | H+ [periplasm] + Spermidine [cytosol] → H+ [cytosol] + Spermidine [periplasm] | several | - | k141_843_flag_1_multi_4_0000_len_4984_1 | -
L-threonine transport via ABC system (periplasm) | ATP [cytosol] + H2O [cytosol] + L-Threonine [periplasm] → ADP [cytosol] + H+ [cytosol] + Phosphate [cytosol] + L-Threonine [cytosol] | several | - | (k141_1040_flag_1_multi_4_0000_len_2254_2 and k141_1040_flag_1_multi_4_0000_len_2254_3 and k141_1062_flag_1_multi_5_0000_len_5291_1 and k141_1371_flag_1_multi_5_8467_len_4661_3 and k141_359_flag_1_multi_6_0000_len_13889_9) or (k141_1040_flag_1_multi_4_0000_len_2254_2 and k141_1040_flag_1_multi_4_0000_len_2254_3 and k141_1062_flag_1_multi_5_0000_len_5291_1 and k141_166_flag_1_multi_6_0000_len_5285_1 and k141_359_flag_1_multi_6_0000_len_13889_9) or (k141_1040_flag_1_multi_4_0000_len_2254_2 and k141_1040_flag_1_multi_4_0000_len_2254_3 and k141_1371_flag_1_multi_5_8467_len_4661_2 and k141_1371_flag_1_multi_5_8467_len_4661_3 and k141_359_flag_1_multi_6_0000_len_13889_9) or (k141_1040_flag_1_multi_4_0000_len_2254_2 and k141_1040_flag_1_multi_4_0000_len_2254_3 and k141_1371_flag_1_multi_5_8467_len_4661_3 and k141_359_flag_1_multi_6_0000_len_13889_9 and k141_956_flag_0_multi_5_9899_len_6059_3) or (k141_1040_flag_1_multi_4_0000_len_2254_2 and k141_1062_flag_1_multi_5_0000_len_5291_1 and k141_1062_flag_1_multi_5_0000_len_5291_2 and k141_1371_flag_1_multi_5_8467_len_4661_3 and k141_359_flag_1_multi_6_0000_len_13889_9) | -
L-threonine efflux transport via proton antiport (periplasm) | H+ [periplasm] + L-Threonine [cytosol] → H+ [cytosol] + L-Threonine [periplasm] | several | - | k141_246_flag_1_multi_5_0000_len_5084_5 | -
L-tryptophan reversible transport via proton symport (periplasm) | H+ [periplasm] + L-Tryptophan [periplasm] → H+ [cytosol] + L-Tryptophan [cytosol] | several | - | k141_1373_flag_1_multi_5_1292_len_2323_4 | -
L-tryptophan transport out (periplasm) | L-Tryptophan [cytosol] → L-Tryptophan [periplasm] | several | - | - | -

Subsystem: Transport, Inner Membrane